# Phenylalanine metabolism - Streptomyces sp. PBH53
KEGG pathway stpb00360
Organism: Streptomyces sp. PBH53 (Prokaryotes > Bacteria > Actinomycetota > Streptomyces)
Genes are placed on KEGG's reference pathway by orthology. The organism may not use every step.
Class: Metabolism > Amino acid metabolism

## Phenylacetate degradation, phenylaxetate => acetyl-CoA/succinyl-CoA (module M00878, partly present)
(1) Phenylacetic acid => Phenylacetyl-CoA. ATP + Phenylacetic acid + CoA <=> AMP + Diphosphate + Phenylacetyl-CoA (R02539, EC 6.2.1.30). Catalysed by phenylacetate-CoA ligase: QR97_28415.
(2) Phenylacetyl-CoA => 2-(1,2-Epoxy-1,2-dihydrophenyl)acetyl-CoA. Phenylacetyl-CoA + Oxygen + NADPH + H+ <=> 2-(1,2-Epoxy-1,2-dihydrophenyl)acetyl-CoA + H2O + NADP+ (R09838, EC 1.14.13.149). Catalysed by ring-1,2-phenylacetyl-CoA epoxidase subunit PaaA: QR97_10740; ring-1,2-phenylacetyl-CoA epoxidase subunit PaaB: paaB (QR97_10735); ring-1,2-phenylacetyl-CoA epoxidase subunit PaaC: QR97_10730; ring-1,2-phenylacetyl-CoA epoxidase subunit PaaD: QR97_10725; ring-1,2-phenylacetyl-CoA epoxidase subunit PaaE: QR97_10720.
(3) 2-(1,2-Epoxy-1,2-dihydrophenyl)acetyl-CoA <=> 2-Oxepin-2(3H)-ylideneacetyl-CoA (R09837, EC 5.3.3.18). Catalysed by 2-(1,2-epoxy-1,2-dihydrophenyl)acetyl-CoA isomerase: QR97_04470.
(4) 2-Oxepin-2(3H)-ylideneacetyl-CoA => 3-Oxo-5,6-dehydrosuberyl-CoA semialdehyde. Reaction R09836. No gene is listed for this step.
(5) 3-Oxo-5,6-dehydrosuberyl-CoA semialdehyde => 3-Oxo-5,6-dehydrosuberyl-CoA. Reaction R09820. No gene is listed for this step.
(6) 3-Oxo-5,6-dehydrosuberyl-CoA => 5-Carboxy-2-pentenoyl-CoA. 3-Oxo-5,6-dehydrosuberyl-CoA + CoA <=> 5-Carboxy-2-pentenoyl-CoA + Acetyl-CoA (R09839, EC 2.3.1.223). Catalysed by 2-(1,2-epoxy-1,2-dihydrophenyl)acetyl-CoA isomerase: QR97_04470.
(7) 5-Carboxy-2-pentenoyl-CoA => (3S)-3-Hydroxyadipyl-CoA. 5-Carboxy-2-pentenoyl-CoA + H2O <=> (3S)-3-Hydroxyadipyl-CoA (R06942, EC 4.2.1.17). Catalysed by enoyl-CoA hydratase: QR97_08775.
(8) (3S)-3-Hydroxyadipyl-CoA => 3-Oxoadipyl-CoA. (3S)-3-Hydroxyadipyl-CoA + NAD+ <=> 3-Oxoadipyl-CoA + NADH + H+ (R06941, EC 1.1.1.157). Catalysed by 3-hydroxybutyryl-CoA dehydrogenase: QR97_08360, QR97_10765, QR97_29540, QR97_30500.
(9) 3-Oxoadipyl-CoA => Succinyl-CoA. Reaction R00829. No gene is listed for this step.

## Further reactions
* trans-Cinnamate => cis-3-(3-Carboxyethenyl)-3,5-cyclohexadiene-1,2-diol. trans-Cinnamate + Oxygen + NADH + H+ <=> cis-3-(3-Carboxyethenyl)-3,5-cyclohexadiene-1,2-diol + NAD+ (R06783, EC 1.14.12.19). Catalysed by 3-phenylpropionate/trans-cinnamate dioxygenase ferredoxin reductase component: QR97_07675, QR97_27860; 3-phenylpropionate/trans-cinnamate dioxygenase ferredoxin component: QR97_27550, QR97_30170.
* Phenylpropanoate => cis-3-(Carboxy-ethyl)-3,5-cyclo-hexadiene-1,2-diol. Phenylpropanoate + Oxygen + NADH + H+ <=> cis-3-(Carboxy-ethyl)-3,5-cyclo-hexadiene-1,2-diol + NAD+ (R06782, EC 1.14.12.19). Catalysed by 3-phenylpropionate/trans-cinnamate dioxygenase ferredoxin reductase component: QR97_07675, QR97_27860; 3-phenylpropionate/trans-cinnamate dioxygenase ferredoxin component: QR97_27550, QR97_30170.
* Phenylpyruvate <=> L-Phenylalanine. L-Phenylalanine + 2-Oxoglutarate <=> Phenylpyruvate + L-Glutamate (R00694, EC 2.6.1.1, 2.6.1.9). Catalysed by aspartate aminotransferase: QR97_06130, QR97_19380; histidinol-phosphate aminotransferase: QR97_03995, QR97_26430, QR97_36925.
* Phenylpyruvate => 2-Hydroxyphenylacetate. Phenylpyruvate + Oxygen <=> 2-Hydroxyphenylacetate + CO2 (R01372, EC 1.13.11.27). Catalysed by 4-hydroxyphenylpyruvate dioxygenase: QR97_01140.
* Phenylacetaldehyde <=> Phenylacetic acid. Phenylacetaldehyde + NAD+ + H2O <=> Phenylacetic acid + NADH + H+ (R02536, EC 1.2.1.5). Catalysed by aldehyde dehydrogenase (NAD(P)+): QR97_37045.
* Phenylacetaldehyde <=> Phenylacetic acid. Phenylacetaldehyde + NADP+ + H2O <=> Phenylacetic acid + NADPH + H+ (R02537, EC 1.2.1.5). Catalysed by aldehyde dehydrogenase (NAD(P)+): QR97_37045.
* 2-Phenylacetamide => Phenylacetic acid. 2-Phenylacetamide + H2O <=> Phenylacetic acid + Ammonia (R02540, EC 3.5.1.4). Catalysed by amidase: QR97_01690, QR97_19595, QR97_23370, QR97_34215, QR97_37865.
* L-Phenylalanine => 2-Phenylacetamide. L-Phenylalanine + Oxygen <=> 2-Phenylacetamide + CO2 (R00698, EC 1.11.1.21). Catalysed by catalase-peroxidase: QR97_18775.
* Phenethylamine <=> Phenylacetaldehyde. Phenethylamine + Oxygen + H2O <=> Phenylacetaldehyde + Ammonia + Hydrogen peroxide (R02613, EC 1.4.3.21). Catalysed by primary-amine oxidase: QR97_22815.
* L-Phenylalanine => L-Tyrosine. Tetrahydrobiopterin + L-Phenylalanine + Oxygen <=> Dihydrobiopterin + L-Tyrosine + H2O (R01795, EC 1.14.16.1). Catalysed by phenylalanine-4-hydroxylase: QR97_11920.
* Phenylethyl alcohol <=> Phenylacetaldehyde. Phenylethyl alcohol + NAD+ <=> Phenylacetaldehyde + NADH + H+ (R02611, EC 1.1.1.90). Catalysed by aryl-alcohol dehydrogenase: QR97_36535.
